39777.0 (lanl/friendlyNets): One carbon pool by folate
Organism: Veillonella atypica
10 reactions and 8 genes.
The model file names no subsystems; reactions are grouped by the subsystem or pathway that their identifiers have in BiGG, VMH, KEGG or MetaCyc, so a group may be only a fragment of its pathway.

reaction | equation | compartment | EC | gene rule | PMID
5-methyltetrahydrofolate:NADP+ oxidoreductase | NADP + 5-Methyltetrahydrofolate ⇌ NADPH + 5-10-Methylenetetrahydrofolate + H+ | cytosol | 1.5.1.20 | WP_156931941.1 | -
5,10-methylenetetrahydrofolate:NADP+ oxidoreductase | NADP + 5-10-Methylenetetrahydrofolate ⇌ 5-10-Methenyltetrahydrofolate + NADPH | cytosol | 1.5.1.5 | WP_156931672.1 | -
5,10-Methenyltetrahydrofolate 5-hydrolase(decyclizing) | H2O + 5-10-Methenyltetrahydrofolate ⇌ H+ + 10-Formyltetrahydrofolate | cytosol | 3.5.4.9 | WP_156931672.1 | -
5-Formiminotetrahydrofolate ammonia-lyase (cyclizing) | NH3 + 5-10-Methenyltetrahydrofolate → 5-Formiminotetrahydrofolate + 2 H+ | cytosol | 4.3.1.4 | WP_118353648.1 | -
rxn03005 | N-Formyl-GAR + 2 H+ + Tetrahydrofolate ⇌ GAR + H2O + 5-10-Methenyltetrahydrofolate | cytosol | 2.1.2.2 | WP_005380243.1 | -
S-Aminomethyldihydrolipoylprotein:(6S)-tetrahydrofolate aminomethyltransferase (ammonia-forming) | H2O + 5-10-Methenyltetrahydrofolate ⇌ H+ + 5-Formyltetrahydrofolate | cytosol | 2.1.2.10 | WP_156931350.1 | -
5-Formyltetrahydrofolate cyclo-ligase (ADP-forming) | 5-Formyltetrahydrofolate + ATP → ADP + Phosphate + 5-10-Methenyltetrahydrofolate | cytosol | 6.3.3.2 | WP_156930794.1 | -
Formate:tetrahydrofolate ligase (ADP-forming) | ATP + Formate + Tetrahydrofolate → ADP + Phosphate + 10-Formyltetrahydrofolate | cytosol | 6.3.4.3 | WP_156931470.1 | -
5,6,7,8-Tetrahydrofolate:NADP+ oxidoreductase | NADP + Tetrahydrofolate ⇌ NADPH + H+ + Dihydrofolate | cytosol | 1.5.1.3 | WP_156931587.1 | -
Dihydrofolate:NADP+ oxidoreductase | Dihydrofolate + NADP ⇌ Folate + NADPH + H+ | cytosol | 1.5.1.3 | WP_156931587.1 | -